AGORA2 Escherichia coli 10 0833: Reactions with no subsystem
Organism: Escherichia coli 10 0833
39 reactions and 21 genes.

1. ATP synthase (four protons for one ATP), periplasmatic
   ADP [cytosol] + 4 proton [periplasm] + hydrogenphosphate [cytosol] => ATP [cytosol] + Water [cytosol] + 3 proton [cytosol]

2. cytochrome oxidase bd (ubiquinol-8: 2 protons), periplasmatic
   2 proton [cytosol] + 0.5 O2 [cytosol] + Ubiquinol-8 [cytosol] => Water [cytosol] + 2 proton [periplasm] + Ubiquinone-8 [cytosol]

3. formate dehydrogenase (quinone-8: 2 protons), periplasmatic
   Formate [cytosol] + 3 proton [cytosol] + Ubiquinone-8 [cytosol] => Carbon dioxide [cytosol] + 2 proton [periplasm] + Ubiquinol-8 [cytosol]

4. FMNH2-dependent monooxygenase, EC 1.14.14.5
   Reduced FMN + Isethionic acid + O2 => FMN + glycolaldehyde + Water + proton + Sulfite  (cytosol)
   Genes: WP_000055981.1 or BD51_RS19490

5. FMNH2-dependent monooxygenase (methanesulfonate), EC 1.14.14.34, 1.14.14.5, 1.14.14.
   Reduced FMN + methanesulfonate + O2 => formaldehyde + FMN + Water + proton + Sulfite  (cytosol)
   Genes: WP_000055981.1 or BD51_RS19490

6. FMNH2-dependent monooxygenase (ethanesulfonate)
   ethanesulfonate + Reduced FMN + O2 => Acetaldehyde + FMN + Water + proton + Sulfite  (cytosol)
   Genes: BD51_RS19490 or WP_000055981.1

7. FMNH2-dependent monooxygenase (butanesulfonate), EC 1.14.14.5
   butanesulfonate + Reduced FMN + O2 => Butanal + FMN + Water + proton + Sulfite  (cytosol)
   Genes: WP_000055981.1 or BD51_RS19490

8. FMN-dependent monooxygenase (hexanesulfonate)
   Reduced FMN + hexanesulfonate + O2 => FMN + Water + proton + hexanal + Sulfite  (cytosol)
   Genes: BD51_RS19490 or WP_000055981.1

9. FMNH2-dependent monooxygenase (sulfoacetate)
   Reduced FMN + O2 + sulfoacetate => FMN + glyoxylate + Water + proton + Sulfite  (cytosol)
   Genes: BD51_RS19490 or WP_000055981.1

10. Fe2 NAD oxidoreductase
   2 Fe2+ + proton + Nicotinamide adenine dinucleotide <=> 2 Fe3+ + Nicotinamide adenine dinucleotide - reduced  (cytosol)
   Genes: BD51_RS20115

11. bio1
   0.0079397 10-Formyltetrahydrofolate + 0.0079397 2-Demethylmenaquinone 8 + 0.0079397 5-Methyltetrahydrofolate + 0.0079397 acyl carrier protein + 0.0018061 Peptidoglycan polymer (n subunits) + 0.0079397 Adenosylcobalamin + 0.26756 L-alanine + 0.0079397 S-Adenosyl-L-methionine + 0.1934 L-arginine + 0.14833 L-asparagine + 0.14833 L-aspartate + 41.2914 ATP + 0.0079397 calcium(2+) + 0.0079397 Chloride + 0.0085871 cardiolipin (tetraoctadecanoyl, n-C18:0) + 0.0085871 cardiolipin (14-methyl-hexadecanoyl, anteiso-C17) + 0.0085871 cardiolipin (15-methyl-hexadecanoyl, iso-C17) + 0.0079397 Coenzyme A + 0.0079397 Co2+ + 0.025039 core oligosaccharide lipid A + 0.026124 CTP + 0.0079397 Cu2+ + 0.056954 L-cysteine + 0.013356 dATP + 0.013517 dCTP + 0.013517 dGTP + DNA replication + 0.013356 dTTP + 0.0079397 Flavin adenine dinucleotide oxidized + 0.0079397 Fe2+ + 0.0079397 Fe3+ + 0.261 L-glutamine + 0.261 L-glutamate + 0.40933 Glycine + 0.0079397 Reduced glutathione + 0.042403 GTP + 41.257 proton + 0.081948 L-histidine + 0.27043 L-isoleucine + 0.0079397 potassium + 0.02504 KDO(2)-lipid IV(A) with laurate + 0.34746 L-leucine + 0.3237 L-lysine + 0.1135 L-methionine + 0.0079397 magnesium + 0.0079397 Mn2+ + 0.0079397 Menaquinone 8 + 0.0079397 Nicotinamide adenine dinucleotide + 0.0079397 Nicotinamide adenine dinucleotide phosphate + 0.0085871 phosphatidylethanolamine (dioctadecanoyl, n-C18:0) + 0.0085871 Phosphatidylethanolamine (14-methyl-hexadecanoyl, anteiso-C17) + 0.0085871 Phosphatidylethanolamine (15-methyl-hexadecanoyl, iso-C17) + 0.0085871 Phosphatidylglycerol (dioctadecanoyl, n-C18:0) + 0.0085871 Phosphatidylglycerol (14-methyl-hexadecanoyl, anteiso-C17) + 0.0085871 Phosphatidylglycerol (15-methyl-hexadecanoyl, iso-C17) + 0.17619 L-phenylalanine + 0.0079397 Protoheme + 0.16103 L-proline + Protein biosynthesis + 0.0079397 Putrescine + 0.0079397 Pyridoxal 5-phosphate + 0.0079397 Ubiquinone-8 + 0.0079397 Riboflavin + RNA transcription + 0.21675 L-serine + 0.0079397 Siroheme + 0.0079397 sulfate + 0.0079397 Spermidine + 0.0079397 5,6,7,8-Tetrahydrofolate + 0.0079397 Thiamine diphosphate + 0.18684 L-threonine + 0.054496 L-tryptophan + 0.11104 L-tyrosine + 0.0018061 Undecaprenyl diphosphate + 0.028225 UTP + 0.30772 L-valine + 0.0079397 Zinc => 0.0072242 Peptidoglycan polymer (n-1 subunits) + 41.257 ADP + 0.0079397 apoprotein + Produced biomass + 0.0079397 Cobinamide + 0.0079397 5,6-Dimethylbenzimidazole + 45.354 Water + 41.2491 hydrogenphosphate + 0.18489 Diphosphate  (cytosol)

12. flavin reductase (NAD), EC 1.5.1.36, 1.5.1.41
   proton + Nicotinamide adenine dinucleotide - reduced + Riboflavin => Nicotinamide adenine dinucleotide + Reduced riboflavin  (cytosol)
   Genes: BD51_RS21710

13. frdo, EC 1.18.1.2
   Reduced ferredoxin + Nicotinamide adenine dinucleotide phosphate => Oxidized ferredoxin + proton + Nicotinamide adenine dinucleotide phosphate - reduced  (cytosol)
   Genes: WP_000796310.1 or BD51_RS01660 or WP_001287049.1

14. hydrogen:ferredoxin oxidoreductase, EC 1.12.7.2
   Reduced ferredoxin => Oxidized ferredoxin + Hydrogen  (cytosol)

15. hydrogenase (ubiquinone-8: 2 protons), periplasmatic
   Hydrogen [cytosol] + 2 proton [cytosol] + Ubiquinone-8 [cytosol] => 2 proton [periplasm] + Ubiquinol-8 [cytosol]

16. Hydrogenase (menaquinone8: 2 protons), periplasmatic
   Hydrogen [cytosol] + 2 proton [cytosol] + Menaquinone 8 [cytosol] => 2 proton [periplasm] + Menaquinol 8 [cytosol]

17. Cytochrome oxidase, proton pump (Menaquinol), periplasmatic
   4 proton [cytosol] + Menaquinol 8 [cytosol] + 0.5 O2 [cytosol] => Water [cytosol] + 4 proton [periplasm] + Menaquinone 8 [cytosol]

18. NADH dehydrogenase (menaquinone-8 & 0 protons), EC 1.6.5.3
   proton + Menaquinone 8 + Nicotinamide adenine dinucleotide - reduced => Menaquinol 8 + Nicotinamide adenine dinucleotide  (cytosol)
   Genes: WP_001301763.1 or BD51_RS17805

19. cytochrome oxidase bd (menaquinol-8: 2 protons), periplasmatic
   2 proton [cytosol] + Menaquinol 8 [cytosol] + 0.5 O2 [cytosol] => Water [cytosol] + 2 proton [periplasm] + Menaquinone 8 [cytosol]

20. Dimethyl sulfoxide reductase (Menaquinol 8), EC 1.8.5.3
   Dimethyl sulfoxide + Menaquinol 8 => Dimethyl sulfide + Water + Menaquinone 8  (cytosol)
   Genes: (BD51_RS09250 or BD51_RS19675) and (BD51_RS19680 or BD51_RS09245) and (BD51_RS19685 or BD51_RS09240)

21. Dimethyl sulfoxide reductase (Menaquinol), periplasmatic
   Dimethyl sulfoxide [periplasm] + Menaquinol 8 [cytosol] => Dimethyl sulfide [periplasm] + Water [periplasm] + Menaquinone 8 [cytosol]

22. Ammonia-forming cytochrome c nitrite reductase, periplasmic (Menaquinol), periplasmatic
   2 proton [periplasm] + 3 Menaquinol 8 [cytosol] + Nitrite [periplasm] => 2 Water [periplasm] + 3 Menaquinone 8 [cytosol] + Ammonium [periplasm]

23. Nitrate reductase (Menaquinol-8), periplasmatic
   2 proton [cytosol] + Menaquinol 8 [cytosol] + Nitrate [cytosol] => Water [cytosol] + 2 proton [periplasm] + Menaquinone 8 [cytosol] + Nitrite [cytosol]

24. Cytochrome c nitrite reductase, EC 1.7.2.2
   6 Ferricytochrome c + 2 Water + Ammonium <=> 6 Ferrocytochrome C + 8 proton + Nitrite  (cytosol)
   Genes: BD51_RS00840

25. Respiratory nitrate reductase, periplasmic (Menaquinol), periplasmatic
   Menaquinol 8 [cytosol] + Nitrate [periplasm] => Water [periplasm] + Menaquinone 8 [cytosol] + Nitrite [periplasm]

26. Ammonia-forming cytochrome c nitrite reductase, periplasmic (Ubiquinol), periplasmatic
   2 proton [periplasm] + Nitrite [periplasm] + 3 Ubiquinol-8 [cytosol] => 2 Water [periplasm] + Ammonium [periplasm] + 3 Ubiquinone-8 [cytosol]

27. Trimethylamine N-oxide reductase (menaquinol 8), EC 1.6.6.9
   proton + Menaquinol 8 + Trimethylamine N-oxide => Water + Menaquinone 8 + trimethylamine  (cytosol)
   Genes: (BD51_RS09245 or BD51_RS19680) and (BD51_RS09250 or BD51_RS19675) and (BD51_RS19685 or BD51_RS09240)

28. Trimethylamine N-oxide reductase menaquinol 8 (extracellular) irreversible, periplasmatic
   proton [periplasm] + Menaquinol 8 [cytosol] + Trimethylamine N-oxide [periplasm] => Water [periplasm] + Menaquinone 8 [cytosol] + trimethylamine [periplasm]

29. Trimethylamine N-oxide reductase demethylmenaquinol 8 (extracellular), periplasmatic
   2-Demethylmenaquinol 8 [cytosol] + proton [periplasm] + Trimethylamine N-oxide [periplasm] <=> 2-Demethylmenaquinone 8 [cytosol] + Water [periplasm] + trimethylamine [periplasm]

30. Hydrogenase (Demethylmenaquinone-8: 2 protons), EC 1.12.99.6
   2-Demethylmenaquinone 8 + Hydrogen => 2-Demethylmenaquinol 8  (cytosol)
   Genes: (BD51_RS06600 or BD51_RS18985) and (BD51_RS18990 or BD51_RS06585)

31. Dimethyl sulfoxide reductase (Demethylmenaquinol 8), EC 1.8.5.3
   2-Demethylmenaquinol 8 + Dimethyl sulfoxide => 2-Demethylmenaquinone 8 + Dimethyl sulfide + Water  (cytosol)
   Genes: (BD51_RS09240 or BD51_RS19685) and (BD51_RS09245 or BD51_RS19680) and (BD51_RS09250 or BD51_RS19675)

32. NADH dehydrogenase (demethylmenaquinone-8 & 0 protons), EC 1.6.5.3
   2-Demethylmenaquinone 8 + proton + Nicotinamide adenine dinucleotide - reduced => 2-Demethylmenaquinol 8 + Nicotinamide adenine dinucleotide  (cytosol)
   Genes: BD51_RS17805 or WP_001301763.1

33. Dimethyl sulfoxide reductase (2-demethylmenaquinone), periplasmatic
   2-Demethylmenaquinol 8 [cytosol] + Dimethyl sulfoxide [periplasm] => 2-Demethylmenaquinone 8 [cytosol] + Dimethyl sulfide [periplasm] + Water [periplasm]

34. Trimethylamine N-oxide reductase (demethylmenaquinol 8), EC 1.6.6.9
   2-Demethylmenaquinol 8 + proton + Trimethylamine N-oxide => 2-Demethylmenaquinone 8 + Water + trimethylamine  (cytosol)
   Genes: (BD51_RS09240 or BD51_RS19685) and (BD51_RS19675 or BD51_RS09250) and (BD51_RS09245 or BD51_RS19680)

35. NADH dehydrogenase (ubiquinone-8 ), EC 1.6.5.3
   proton + Nicotinamide adenine dinucleotide - reduced + Ubiquinone-8 => Nicotinamide adenine dinucleotide + Ubiquinol-8  (cytosol)
   Genes: WP_001301763.1 or BD51_RS17805

36. NADH dehydrogenase (ubiquinone-8 & 3.5 protons), periplasmatic
   4.5 proton [cytosol] + Nicotinamide adenine dinucleotide - reduced [cytosol] + Ubiquinone-8 [cytosol] => 3.5 proton [periplasm] + Nicotinamide adenine dinucleotide [cytosol] + Ubiquinol-8 [cytosol]

37. Nitrate reductase (Ubiquinol-8), periplasmatic
   2 proton [cytosol] + Nitrate [cytosol] + Ubiquinol-8 [cytosol] => Water [cytosol] + 2 proton [periplasm] + Nitrite [cytosol] + Ubiquinone-8 [cytosol]

38. Respiratory nitrate reductase, periplasmic (Ubiquinol), periplasmatic
   Nitrate [periplasm] + Ubiquinol-8 [cytosol] => Water [periplasm] + Nitrite [periplasm] + Ubiquinone-8 [cytosol]

39. sn-glycerol 3-phosphate:quinone oxidoreductase
   Glycerol 3-phosphate + Chinone <=> Dihydroxyacetone phosphate + Hydroquinone  (cytosol)
   Genes: WP_000448121.1

Genes: BD51_RS09250, BD51_RS19675, BD51_RS19680, BD51_RS09245, BD51_RS19685, BD51_RS09240, WP_000055981.1, BD51_RS19490, BD51_RS20115, BD51_RS21710, WP_000796310.1, BD51_RS01660, WP_001287049.1, BD51_RS06600, BD51_RS18985, BD51_RS18990, BD51_RS06585, WP_001301763.1, BD51_RS17805, BD51_RS00840, WP_000448121.1